1263835.4 (emmamglass/PATHGENN): Fructose and mannose metabolism
Organism: Mycoplasmoides pneumoniae MAC
7 reactions and 10 genes.
The model file names no subsystems; reactions are grouped by the subsystem or pathway that their identifiers have in BiGG, VMH, KEGG or MetaCyc, so a group may be only a fragment of its pathway.
The model names genes by KEGG entries, such as mpn:MPN653. These are probably homologs, not this organism's own genes.

1. Protein-N(pai)-phosphohistidine:sugar N(pai)-phosphotransferase, EC 2.7.1.69
   D-Mannitol + Protein N-pros-phosphohistidine <=> Protein histidine + 1-O-phosphonato-D-mannitol  (cytosol)
   Genes: mpn:MPN653 or mhs:MOS_199 or dat:HRM2_08670 or mpm:MPNA6510

2. Protein-N(pai)-phosphohistidine:sugar N(pai)-phosphotransferase, EC 2.7.1.69
   D-Fructose + Protein N-pros-phosphohistidine <=> D-fructose-1-phosphate + Protein histidine  (cytosol)
   Genes: mpm:MPNA0780

3. Fructose-1-Phosphate Kinase, EC 2.7.1.56
   D-fructose-1-phosphate + ATP <=> ADP + H+ + D-fructose-1,6-bisphosphate  (cytosol)
   Genes: mpm:MPNA0790

4. D-Fructose 1-phosphate D-glyceraldehyde-3-phosphate-lyase, EC 4.1.2.13
   D-fructose-1-phosphate <=> D-Glyceraldehyde + Glycerone-phosphate  (cytosol)
   Genes: mpm:MPNA0250

5. D-Mannitol-1-Phosphate:Nad+ 5-Oxidoreductase, EC 1.1.1.140
   D-mannitol-1-phosphate + NAD <=> NADH + H+ + 6-O-phosphonato-beta-D-fructofuranose  (cytosol)
   Genes: mpj:MPNE_0760

6. D-Mannose 6-phosphate 1,6-phosphomutase, EC 5.4.2.8
   D-Mannose1-phosphate <=> D-mannose-6-phosphate  (cytosol)
   Genes: mpm:MPNA0660

7. D-Allose-6-Phosphate Aldose-Ketose-Isomerase, EC 5.3.1.-
   D-Allose 6-phosphate <=> Allulose 6-phosphate  (cytosol)
   Genes: mpn:MPN595

Genes: mpn:MPN653, mhs:MOS_199, dat:HRM2_08670, mpm:MPNA6510, mpj:MPNE_0760, mpm:MPNA0790, mpm:MPNA0660, mpn:MPN595, mpm:MPNA0780, mpm:MPNA0250